Riboflavin metabolism in Methanoculleus bourgensis (strain ATCC 43281 / DSM 3045 / OCM 15 / MS2)
Subsystem of Path2Models BMID000000142677, a genome-scale metabolic model of Methanoculleus bourgensis (strain ATCC 43281 / DSM 3045 / OCM 15 / MS2). It holds 8 reactions and 7 genes.
The model assigns no subsystems; reactions are grouped by the KEGG pathway of their KEGG reaction, so a group may be only a fragment of its pathway. Arrows are two-way because the pipeline did not curate directions.

reaction | equation | compartment | EC | gene rule | PMID
CTP:riboflavin 5'-phosphotransferase | H(+) + CDP + flavin mononucleotide <=> riboflavin + CTP(3-) | intracellular | 2.7.1.161 | BN140_RS12380 | -
6,7-Dimethyl-8-(1-D-ribityl)lumazine:6,7-dimethyl-8-(1-D-ribityl)lumazine 2,3-butanediyltransferase | H(+) + riboflavin + 5-amino-6-(D-ribitylamino)uracil <=> H(+) + 2 6,7-dimethyl-8-(1-D-ribityl)lumazine | intracellular | 2.5.1.9 | ribC | -
5-amino-6-(D-ribitylamino)uracil butanedionetransferase | H(+) + 6,7-dimethyl-8-(1-D-ribityl)lumazine + 2 H2O + phosphate <=> H(+) + 1-deoxy-L-glycero-tetrulose 4-phosphate + 5-amino-6-(D-ribitylamino)uracil | intracellular | 2.5.1.78, 2.5.1.9 | ribH | -
D-ribulose 5-phosphate formate-lyase (L-3,4-dihydroxybutan-2-one 4-phosphate-forming) | H(+) + 1-deoxy-L-glycero-tetrulose 4-phosphate + formate <=> D-ribulose 5-phosphate(2-) | intracellular | 4.1.99.12 | ribB | -
ATP:riboflavin 5'-phosphotransferase | H(+) + flavin mononucleotide + ADP <=> riboflavin + ATP | intracellular | 2.7.1.26 | BN140_RS12380 | -
2,5-diamino-6-(5-phospho-D-ribitylamino)pyrimidin-4(3H)-one:NAD+ 1'-oxidoreductase | H(+) + NADH(2-) + 2,5-diamino-4-hydroxy-6-(5-phosphonatoribosylamino)pyrimidine(3-) <=> 2,5-diamino-6-(1-D-ribitylamino)pyrimidin-4(3H)-one 5'-phosphate + NAD(+) | intracellular | 1.1.1.302 | BN140_RS01210 or BN140_RS05930 | -
2,5-diamino-6-(5-phospho-D-ribitylamino)pyrimidin-4(3H)-one:NADP+ 1'-oxidoreductase | H(+) + NADPH + 2,5-diamino-4-hydroxy-6-(5-phosphonatoribosylamino)pyrimidine(3-) <=> 2,5-diamino-6-(1-D-ribitylamino)pyrimidin-4(3H)-one 5'-phosphate + NADP(+) | intracellular | 1.1.1.302 | BN140_RS01210 or BN140_RS05930 | -
ATP:FMN adenylyltransferase | H(+) + ATP + flavin mononucleotide <=> diphosphate(3-) + FAD | intracellular | 2.7.7.2 | BN140_RS11925 | -

Genes: ribB, ribH, ribC, BN140_RS12380, BN140_RS01210, BN140_RS05930, BN140_RS11925